Cardiolipin Biosynthesis CL(10:0/15:0/15:1(11Z)/28:1(9Z)) (PW004784)

Organism: Saccharomyces cerevisiae S288C
Source: YMDB

Reactions of these enzymes among the pathway's metabolites
1. PA(10:0/15:0) + Hydrogen Ion + Cytidine triphosphate => Pyrophosphate + CDP-DG(10:0/15:0); enzyme: Phosphatidate cytidylyltransferase (CDS1), Phosphatidate cytidylyltransferase, mitochondrial (TAM41)
2. CDP-DG(10:0/15:0) + Glycerol 3-phosphate => PGP(16:0/16:0) + Hydrogen Ion + Cytidine monophosphate; enzyme: CDP-diacylglycerol--glycerol-3-phosphate 3-phosphatidyltransferase (PGS1)
3. PGP(16:0/16:0) + water => phosphate + PG(16:0/16:0); enzyme: Phosphatidylglycerophosphatase GEP4, mitochondrial (GEP4)
4. PG(16:0/16:0) + CDP-DG(15:1(11Z)/28:1(9Z)) => Cytidine monophosphate + Hydrogen Ion + CL(10:0/15:0/15:1(11Z)/28:1(9Z)); enzyme: Cardiolipin synthase (CRD1)
5. CL(10:0/15:0/15:1(11Z)/28:1(9Z)) => 1-MLCL(0:0/16:0/16:0/16:0); enzyme: Cld1p (N1P9W4)
6. 2-MLCL(16:0/16:0/16:0/0:0) => CL(10:0/15:0/15:1(11Z)/28:1(9Z)); enzyme: Taz1p (N1NWI7)

Proteins
Probable 1-acyl-sn-glycerol-3-phosphate acyltransferase (SLC1, YDL052C, P33333); Glycerol-3-phosphate O-acyltransferase 1 (GPT1, YBL011W, P32784); Glycerol-3-phosphate O-acyltransferase 2 (GPT2, YKR067W, P36148); Lysophospholipid acyltransferase (ALE1, YOR175C, Q08548); CDP-diacylglycerol--glycerol-3-phosphate 3-phosphatidyltransferase (PGS1, YCL004W, P25578); Phosphatidate cytidylyltransferase (CDS1, YBR029C, P38221); Cardiolipin synthase (CRD1, YDL142C, Q07560); Lipase 5 (TGL5, YOR081C, Q12043); Lipase 4 (TGL4, YKR089C, P36165); Phosphatidylglycerophosphatase GEP4, mitochondrial (GEP4, YHR100C, P38812); Taz1p (N1NWI7); Cld1p (N1P9W4); Mitochondrial distribution and morphology protein 35 (MDM35, YKL053C-A, O60200); Mitochondrial distribution and morphology protein 10 (MDM10, YAL010C, P18409); Maintenance of mitochondrial morphology protein 1 (MMM1, YLL006W, P41800); Mitochondrial distribution and morphology protein 34 (MDM34, YGL219C, P53083); Phosphatidate cytidylyltransferase, mitochondrial (TAM41, YGR046W, P53230); Protein UPS1, mitochondrial (UPS1, YLR193C, Q05776); Lysophosphatidic acid:oleoyl-CoA acyltransferase 1 (LOA1, YPR139C, Q06508); Mitochondrial distribution and morphology protein 12 (MDM12, YOL009C, Q92328)

Metabolites
Coenzyme A; Glycerol 3-phosphate; Pyrophosphate; LPA(16:0/0:0); Cytidine triphosphate; Palmityl-CoA; Dihydroxyacetone phosphate; Cytidine monophosphate; NADPH; NADP; hexadec-2-enoyl-CoA; palmitoyl-CoA; hydron; water; phosphate; PA(16:0/16:1(9Z)); CL(10:0/15:0/15:1(11Z)/28:1(9Z)); 1-MLCL(0:0/16:0/16:0/16:0); 2-MLCL(16:0/16:0/16:0/0:0); CDP-DG(10:0/15:0); CDP-DG(15:1(11Z)/28:1(9Z)); PA(10:0/15:0); PGP(16:0/16:0); PG(16:0/16:0); Glycerone phosphate